Pathway: Biosynthesis of secondary metabolites - Shewanella psychrophila (part 2 of 3)
KEGG pathway spsw01110
Organism: Shewanella psychrophila (Prokaryotes > Bacteria > other Gammaproteobacteria > Shewanella)
The steps and any description are KEGG's general ones. This genome's genes are matched to them by orthology.

## Cysteine biosynthesis, serine => cysteine (module M00021, complete in this genome)
Step 2: O-Acetyl-L-serine + Hydrogen sulfide <=> L-Cysteine. O-Acetyl-L-serine + Hydrogen sulfide <=> L-Cysteine + Acetate (R00897, EC 2.5.1.47). Catalysed by cysteine synthase: Sps_01137, Sps_03543.

## C5 isoprenoid biosynthesis, non-mevalonate pathway (module M00096, partly present)
Step 1: D-Glyceraldehyde 3-phosphate + Pyruvate <=> 1-Deoxy-D-xylulose 5-phosphate. Pyruvate + D-Glyceraldehyde 3-phosphate <=> 1-Deoxy-D-xylulose 5-phosphate + CO2 (R05636, EC 2.2.1.7). Catalysed by 1-deoxy-D-xylulose-5-phosphate synthase: Sps_02246.
Step 2: 1-Deoxy-D-xylulose 5-phosphate <=> 2-C-Methyl-D-erythritol 4-phosphate. 2-C-Methyl-D-erythritol 4-phosphate + NADP+ <=> 1-Deoxy-D-xylulose 5-phosphate + NADPH + H+ (R05688, EC 1.1.1.267). Catalysed by 1-deoxy-D-xylulose-5-phosphate reductoisomerase: Sps_02126.
Step 3: 2-C-Methyl-D-erythritol 4-phosphate <=> 4-(Cytidine 5'-diphospho)-2-C-methyl-D-erythritol. 2-C-Methyl-D-erythritol 4-phosphate + CTP <=> 4-(Cytidine 5'-diphospho)-2-C-methyl-D-erythritol + Diphosphate (R05633, EC 2.7.7.60). Catalysed by 2-C-methyl-D-erythritol 4-phosphate cytidylyltransferase: Sps_04105.
Step 4: 4-(Cytidine 5'-diphospho)-2-C-methyl-D-erythritol <=> 2-Phospho-4-(cytidine 5'-diphospho)-2-C-methyl-D-erythritol. 4-(Cytidine 5'-diphospho)-2-C-methyl-D-erythritol + ATP <=> 2-Phospho-4-(cytidine 5'-diphospho)-2-C-methyl-D-erythritol + ADP (R05634, EC 2.7.1.148). Catalysed by 4-diphosphocytidyl-2-C-methyl-D-erythritol kinase: Sps_04345.
Step 5: 2-Phospho-4-(cytidine 5'-diphospho)-2-C-methyl-D-erythritol <=> 2-C-Methyl-D-erythritol 2,4-cyclodiphosphate. 2-Phospho-4-(cytidine 5'-diphospho)-2-C-methyl-D-erythritol <=> 2-C-Methyl-D-erythritol 2,4-cyclodiphosphate + CMP (R05637, EC 4.6.1.12). Catalysed by 2-C-methyl-D-erythritol 2,4-cyclodiphosphate synthase: Sps_04104.
Step 6: 2-C-Methyl-D-erythritol 2,4-cyclodiphosphate <=> 1-Hydroxy-2-methyl-2-butenyl 4-diphosphate. 2-C-Methyl-D-erythritol 2,4-cyclodiphosphate + 2 Reduced ferredoxin <=> 1-Hydroxy-2-methyl-2-butenyl 4-diphosphate + H2O + 2 Oxidized ferredoxin (R08689, EC 1.17.7.1). Catalysed by (E)-4-hydroxy-3-methylbut-2-enyl-diphosphate synthase: Sps_03836. Alternatively: 1-Hydroxy-2-methyl-2-butenyl 4-diphosphate + H2O + Oxidized flavodoxin <=> 2-C-Methyl-D-erythritol 2,4-cyclodiphosphate + Reduced flavodoxin (R10859, EC 1.17.7.3). Catalysed by (E)-4-hydroxy-3-methylbut-2-enyl-diphosphate synthase: Sps_03836.
Step 7: 1-Hydroxy-2-methyl-2-butenyl 4-diphosphate <=> Isopentenyl diphosphate. 1-Hydroxy-2-methyl-2-butenyl 4-diphosphate + 2 Reduced ferredoxin + 2 H+ <=> Isopentenyl diphosphate + 2 Oxidized ferredoxin + H2O (R05884, EC 1.17.7.4). Catalysed by 4-hydroxy-3-methylbut-2-en-1-yl diphosphate reductase: Sps_02383.
Step 8: Isopentenyl diphosphate <=> Dimethylallyl diphosphate. Reaction R01123. No gene is listed for this step.

## Lysine biosynthesis, DAP aminotransferase pathway, aspartate => lysine (module M00527, partly present)
Step 1: L-Aspartate <=> 4-Phospho-L-aspartate. Reaction R00480 (Sps_04943, Sps_02407, Sps_02955), as in step 1 of module M00018.
Step 2: 4-Phospho-L-aspartate <=> L-Aspartate 4-semialdehyde. Reaction R02291 (Sps_01758), as in step 2 of module M00018.
Step 3: L-Aspartate 4-semialdehyde <=> (2S,4S)-4-Hydroxy-2,3,4,5-tetrahydrodipicolinate. L-Aspartate 4-semialdehyde + Pyruvate <=> (2S,4S)-4-Hydroxy-2,3,4,5-tetrahydrodipicolinate + H2O (R10147, EC 4.3.3.7). Catalysed by 4-hydroxy-tetrahydrodipicolinate synthase: Sps_00637, Sps_00965.
Step 4: (2S,4S)-4-Hydroxy-2,3,4,5-tetrahydrodipicolinate <=> 2,3,4,5-Tetrahydrodipicolinate. 2,3,4,5-Tetrahydrodipicolinate + NAD+ + H2O <=> (2S,4S)-4-Hydroxy-2,3,4,5-tetrahydrodipicolinate + NADH + H+ (R04198, EC 1.17.1.8). Catalysed by 4-hydroxy-tetrahydrodipicolinate reductase: Sps_04267. Alternatively: 2,3,4,5-Tetrahydrodipicolinate + NADP+ + H2O <=> (2S,4S)-4-Hydroxy-2,3,4,5-tetrahydrodipicolinate + NADPH + H+ (R04199, EC 1.17.1.8). Catalysed by 4-hydroxy-tetrahydrodipicolinate reductase: Sps_04267.
Step 5: 2,3,4,5-Tetrahydrodipicolinate <=> LL-2,6-Diaminoheptanedioate. Reaction R07613. No gene is listed for this step.
Step 6: LL-2,6-Diaminoheptanedioate <=> meso-2,6-Diaminoheptanedioate (R02735, EC 5.1.1.7). Catalysed by diaminopimelate epimerase: Sps_03084.
Step 7: meso-2,6-Diaminoheptanedioate <=> L-Lysine. meso-2,6-Diaminoheptanedioate <=> L-Lysine + CO2 (R00451, EC 4.1.1.20). Catalysed by diaminopimelate decarboxylase: Sps_03085.

## Photorespiration (module M00532, partly present)
Step 1: D-Ribulose 1,5-bisphosphate <=> 2-Phosphoglycolate + 3-Phospho-D-glycerate. Reaction R03140. No gene is listed for this step.
Step 2: 2-Phosphoglycolate <=> Glycolate. 2-Phosphoglycolate + H2O <=> Glycolate + Orthophosphate (R01334, EC 3.1.3.18). Catalysed by phosphoglycolate phosphatase: Sps_01371, Sps_05405.
Step 3: Glycolate + Oxygen <=> Glyoxylate + Hydrogen peroxide. Reaction R00475. No gene is listed for this step.
Step 4: Hydrogen peroxide <=> Oxygen. 2 Hydrogen peroxide <=> Oxygen + 2 H2O (R00009, EC 1.11.1.6). Catalysed by catalase: Sps_00326, Sps_01734, Sps_02847.
Step 5: From the product of step 3: Glyoxylate + L-Glutamate <=> 2-Oxoglutarate + Glycine. Glycine + 2-Oxoglutarate <=> Glyoxylate + L-Glutamate (R00372, EC 2.6.1.44). Catalysed by alanine-glyoxylate transaminase / serine-glyoxylate transaminase / serine-pyruvate transaminase: Sps_01093, Sps_03122.
- Alternative to step 5: Glyoxylate => Glycine. L-Alanine + Glyoxylate <=> Pyruvate + Glycine (R00369, EC 2.6.1.44). Catalysed by alanine-glyoxylate transaminase / serine-glyoxylate transaminase / serine-pyruvate transaminase: Sps_01093, Sps_03122.
Step 6: Glycine <=> L-Serine. 5,10-Methylenetetrahydrofolate + Glycine + H2O <=> Tetrahydrofolate + L-Serine (R00945, EC 2.1.2.1). Catalysed by glycine hydroxymethyltransferase: Sps_00695, Sps_00701, Sps_04127.
Step 7: L-Serine + Glyoxylate <=> Hydroxypyruvate + Glycine (R00588, EC 2.6.1.45). Catalysed by alanine-glyoxylate transaminase / serine-glyoxylate transaminase / serine-pyruvate transaminase: Sps_01093, Sps_03122.
Step 8: Hydroxypyruvate <=> D-Glycerate. D-Glycerate + NAD+ <=> Hydroxypyruvate + NADH + H+ (R01388, EC 1.1.1.29). Catalysed by glycerate dehydrogenase: Sps_04636.
Step 9: D-Glycerate <=> 3-Phospho-D-glycerate. Reaction R01514. No gene is listed for this step.
Step 10: From the product of step 7: Glycine <=> Ammonia. Glycine + Tetrahydrofolate + NAD+ <=> 5,10-Methylenetetrahydrofolate + Ammonia + CO2 + NADH + H+ (R01221, EC 1.4.1.27). Catalysed by glycine cleavage system P protein (glycine dehydrogenase): Sps_00697, Sps_04848; dihydrolipoyl dehydrogenase: Sps_05377; glycine cleavage system T protein (aminomethyltransferase): Sps_00691, Sps_04850; glycine cleavage system H protein: Sps_00696, Sps_04849.

## Siroheme biosynthesis, glutamyl-tRNA => siroheme (module M00846, partly present)
Step 1: L-Glutamyl-tRNA(Glu) <=> (S)-4-Amino-5-oxopentanoate. Reaction R04109 (Sps_04343), as in step 2 of module M00121.
Step 2: (S)-4-Amino-5-oxopentanoate <=> 5-Aminolevulinate. Reaction R02272 (Sps_02536, Sps_04565), as in step 3 of module M00121.
Step 3: 5-Aminolevulinate <=> Porphobilinogen. Reaction R00036 (Sps_01534, Sps_03058), as in step 4 of module M00121.
Step 4: Porphobilinogen <=> Hydroxymethylbilane. Reaction R00084 (Sps_03089), as in step 5 of module M00121.
Step 5: Hydroxymethylbilane <=> Uroporphyrinogen III. Reaction R03165 (Sps_03090), as in step 6 of module M00121.
Step 6: Uroporphyrinogen III <=> Precorrin 2. 2 S-Adenosyl-L-methionine + Uroporphyrinogen III <=> 2 S-Adenosyl-L-homocysteine + Precorrin 2 (R03194, EC 2.1.1.107). Catalysed by uroporphyrin-III C-methyltransferase: Sps_01595, Sps_02789; uroporphyrin-III C-methyltransferase: Sps_03091.
Step 7: Precorrin 2 <=> Sirohydrochlorin. Precorrin 2 + NAD+ <=> Sirohydrochlorin + NADH + H+ (R03947, EC 1.3.1.76). Catalysed by precorrin-2 dehydrogenase: Sps_03603.
Step 8: Sirohydrochlorin <=> Siroheme. Reaction R02864. No gene is listed for this step.

## Pantothenate biosynthesis, valine/L-aspartate => pantothenate (module M00119, partly present)
Step 1: L-Valine <=> 3-Methyl-2-oxobutanoic acid. Reaction R01214 (Sps_03125, Sps_03227), as in step 5 of module M00019.
Step 2: 3-Methyl-2-oxobutanoic acid <=> 2-Dehydropantoate. 5,10-Methylenetetrahydrofolate + 3-Methyl-2-oxobutanoic acid + H2O <=> Tetrahydrofolate + 2-Dehydropantoate (R01226, EC 2.1.2.11). Catalysed by 3-methyl-2-oxobutanoate hydroxymethyltransferase: Sps_04987, Sps_05266.
Step 3: 2-Dehydropantoate <=> (R)-Pantoate. (R)-Pantoate + NADP+ <=> 2-Dehydropantoate + NADPH + H+ (R02472, EC 1.1.1.169). Catalysed by 2-dehydropantoate 2-reductase: Sps_04326.
Step 4: New starting compound: L-Aspartate <=> beta-Alanine. L-Aspartate <=> beta-Alanine + CO2 (R00489, EC 4.1.1.11). Catalysed by aspartate 1-decarboxylase: Sps_01938.
Step 5: (R)-Pantoate + beta-Alanine <=> Pantothenate. ATP + (R)-Pantoate + beta-Alanine <=> AMP + Diphosphate + Pantothenate (R02473, EC 6.3.2.1). Catalysed by pantoate--beta-alanine ligase: Sps_04988.

## Trehalose biosynthesis, D-glucose-1P => trehalose (module M00565, partly present)
Step 1: D-Glucose 1-phosphate <=> ADP-glucose. ATP + D-Glucose 1-phosphate <=> Diphosphate + ADP-glucose (R00948, EC 2.7.7.27). Catalysed by glucose-1-phosphate adenylyltransferase: Sps_02307.
Step 2: ADP-glucose <=> Amylose. ADP-glucose + Amylose <=> ADP + Amylose (R02421, EC 2.4.1.21). Catalysed by starch synthase: Sps_02306.
Step 3: Amylose <=> Starch (R02110, EC 2.4.1.18). Catalysed by 1,4-alpha-glucan branching enzyme: Sps_02310.
Step 4: Starch <=> Maltodextrin. Starch + n H2O <=> (n+1) Maltodextrin (R11261, EC 3.2.1.68). Catalysed by isoamylase: Sps_02309.
Step 5: Maltodextrin <=> 1-alpha-D-[(1->4)-alpha-D-Glucosyl](n-1)-alpha-D-glucopyranoside. Reaction R01824. No gene is listed for this step.
Step 6: 1-alpha-D-[(1->4)-alpha-D-Glucosyl](n-1)-alpha-D-glucopyranoside <=> alpha,alpha-Trehalose. Reaction R11256. No gene is listed for this step.

## Ornithine-ammonia cycle (module M00978, partly present)
Step 1: Ammonia <=> L-Glutamine. ATP + L-Glutamate + Ammonia <=> ADP + Orthophosphate + L-Glutamine (R00253, EC 6.3.1.2). Catalysed by glutamine synthetase: Sps_01298, Sps_02560, Sps_03358.
Step 2: L-Glutamine <=> Carbamoyl phosphate. 2 ATP + L-Glutamine + HCO3- + H2O <=> 2 ADP + Orthophosphate + L-Glutamate + Carbamoyl phosphate (R00575, EC 6.3.5.5). Catalysed by carbamoyl-phosphate synthase large subunit: Sps_04265; carbamoyl-phosphate synthase small subunit: Sps_04266.
Step 3: Carbamoyl phosphate <=> L-Citrulline. Carbamoyl phosphate + L-Ornithine <=> Orthophosphate + L-Citrulline (R01398, EC 2.1.3.3). Catalysed by ornithine carbamoyltransferase: Sps_05420.
Step 4: L-Citrulline <=> N-(L-Arginino)succinate. ATP + L-Citrulline + L-Aspartate <=> AMP + Diphosphate + N-(L-Arginino)succinate (R01954, EC 6.3.4.5). Catalysed by argininosuccinate synthase: Sps_05419.
Step 5: N-(L-Arginino)succinate <=> L-Arginine. Reaction R01086. No gene is listed for this step.
Step 6: L-Arginine <=> CO2 + Ammonia. Reaction R13308. No gene is listed for this step.

## C10-C20 isoprenoid biosynthesis, bacteria (module M00364, partly present)
Step 1: Dimethylallyl diphosphate + Isopentenyl diphosphate <=> Geranyl diphosphate. Dimethylallyl diphosphate + Isopentenyl diphosphate <=> Diphosphate + Geranyl diphosphate (R01658, EC 2.5.1.1). Catalysed by farnesyl diphosphate synthase: Sps_02245.
Step 2: Geranyl diphosphate + Isopentenyl diphosphate <=> trans,trans-Farnesyl diphosphate. Geranyl diphosphate + Isopentenyl diphosphate <=> Diphosphate + trans,trans-Farnesyl diphosphate (R02003, EC 2.5.1.10). Catalysed by farnesyl diphosphate synthase: Sps_02245.
Step 3: trans,trans-Farnesyl diphosphate + Isopentenyl diphosphate <=> Geranylgeranyl diphosphate. Reaction R02061. No gene is listed for this step.

## Further reactions
- 7,9,12-Octaketide intermediate 3 <=> Octaketide bicyclic intermediate. 7,9,12-Octaketide intermediate 3 <=> Octaketide bicyclic intermediate + H2O (R09305, EC 4.-.-.-). Catalysed by cyclase: Sps_01639.
- 3-Oxo-OPC8-CoA <=> OPC6-CoA. OPC6-CoA + Acetyl-CoA <=> CoA + 3-Oxo-OPC8-CoA (R07891, EC 2.3.1.16). Catalysed by acetyl-CoA acyltransferase: Sps_00055, Sps_01793.
- 3-Oxo-OPC6-CoA <=> OPC4-CoA. OPC4-CoA + Acetyl-CoA <=> CoA + 3-Oxo-OPC6-CoA (R07895, EC 2.3.1.16). Catalysed by acetyl-CoA acyltransferase: Sps_00055, Sps_01793.
- 3-Oxo-OPC4-CoA <=> (+)-7-Isojasmonic acid CoA. (+)-7-Isojasmonic acid CoA + Acetyl-CoA <=> CoA + 3-Oxo-OPC4-CoA (R07899, EC 2.3.1.16). Catalysed by acetyl-CoA acyltransferase: Sps_00055, Sps_01793.
- Acetyl-CoA <=> Acetoacetyl-CoA. 2 Acetyl-CoA <=> CoA + Acetoacetyl-CoA (R00238, EC 2.3.1.16, 2.3.1.9). Catalysed by acetyl-CoA C-acetyltransferase: Sps_02046; acetyl-CoA acyltransferase: Sps_00055, Sps_01793.
- trans-Anhydromevalonate 5-phosphate <=> Isopentenyl phosphate. trans-Anhydromevalonate 5-phosphate <=> Isopentenyl phosphate + CO2 (R12895, EC 4.1.1.126). Catalysed by flavin prenyltransferase: Sps_04996.
- (5S,6S)-6-Amino-5-hydroxycyclohexa-1,3-diene-1-carboxylate <=> (1R,6S)-6-Amino-5-oxocyclohex-2-ene-1-carboxylate (R09707, EC 5.3.3.17). Catalysed by trans-2,3-dihydro-3-hydroxyanthranilate isomerase: Sps_01493.
- D-Mannose 6-phosphate <=> D-Mannose 1-phosphate (R01818, EC 5.4.2.8). Catalysed by phosphomannomutase: Sps_01966, Sps_03257.
- D-Mannose 1-phosphate <=> GDP-mannose. GTP + D-Mannose 1-phosphate <=> Diphosphate + GDP-mannose (R00885, EC 2.7.7.13). Catalysed by mannose-1-phosphate guanylyltransferase: Sps_03256.
- Anthraniloyl-CoA <=> 2-Methylquinolin-4-ol. Anthraniloyl-CoA + 2 Malonyl-CoA <=> 2-Methylquinolin-4-ol + 3 CO2 + 3 CoA (R12049, EC 2.3.1.-). Catalysed by acyl carrier protein: Sps_01362, Sps_03330, Sps_03331.
- Indoleglycerol phosphate <=> Indole. Indoleglycerol phosphate <=> Indole + D-Glyceraldehyde 3-phosphate (R02340, EC 4.2.1.20). Catalysed by tryptophan synthase alpha chain: Sps_01696; tryptophan synthase beta chain: Sps_01695.
- L-Methionine <=> S-Adenosyl-L-methionine. Orthophosphate + Diphosphate + S-Adenosyl-L-methionine <=> ATP + L-Methionine + H2O (R00177, EC 2.5.1.6). Catalysed by S-adenosylmethionine synthetase: Sps_02642, Sps_02993.
- O-Phospho-L-serine <=> N-[(2S)-2-Amino-2-carboxyethyl]-L-glutamate. O-Phospho-L-serine + L-Glutamate <=> N-[(2S)-2-Amino-2-carboxyethyl]-L-glutamate + Orthophosphate (R11705, EC 2.5.1.140). Catalysed by N-(2-amino-2-carboxyethyl)-L-glutamate synthase: Sps_04805.
- L-Tryptophan <=> 7-Chloro-L-tryptophan. L-Tryptophan + FADH2 + Cl- + Oxygen + H+ <=> 7-Chloro-L-tryptophan + FAD + 2 H2O (R09570, EC 1.14.19.9). Catalysed by tryptophan 7-halogenase: Sps_02370.
- Prephenate <=> L-Arogenate. Oxaloacetate + L-Arogenate <=> L-Aspartate + Prephenate (R01731, EC 2.6.1.57). Catalysed by aromatic-amino-acid transaminase: Sps_00911.
- L-Arogenate <=> L-Phenylalanine. L-Arogenate <=> L-Phenylalanine + H2O + CO2 (R00691, EC 4.2.1.51, 4.2.1.91). Catalysed by cyclohexadienyl dehydratase: Sps_01948; chorismate mutase / prephenate dehydratase: Sps_02414.
- L-Glutamate + L-Cysteine => gamma-L-Glutamyl-L-cysteine. ATP + L-Glutamate + L-Cysteine <=> ADP + Orthophosphate + gamma-L-Glutamyl-L-cysteine (R00894, EC 6.3.2.2). Catalysed by glutamate---cysteine ligase: Sps_04071.
- trans,trans-Farnesyl diphosphate <=> di-trans,poly-cis-Undecaprenyl diphosphate. trans,trans-Farnesyl diphosphate + 8 Isopentenyl diphosphate <=> di-trans,poly-cis-Undecaprenyl diphosphate + 8 Diphosphate (R06447, EC 2.5.1.31). Catalysed by undecaprenyl diphosphate synthase: Sps_02128.
- trans,trans-Farnesyl diphosphate <=> all-trans-Octaprenyl diphosphate. trans,trans-Farnesyl diphosphate + 5 Isopentenyl diphosphate <=> all-trans-Octaprenyl diphosphate + 5 Diphosphate (R09248, EC 2.5.1.90). Catalysed by octaprenyl-diphosphate synthase: Sps_02696.
- Acyl-carrier protein + Malonyl-CoA <=> Malonyl-[acyl-carrier protein]. Malonyl-CoA + Acyl-carrier protein <=> CoA + Malonyl-[acyl-carrier protein] (R01626, EC 2.3.1.39). Catalysed by [acyl-carrier-protein] S-malonyltransferase: Sps_01364, Sps_04621.
- Acetyl-CoA <=> Malonyl-CoA. ATP + Acetyl-CoA + HCO3- <=> ADP + Orthophosphate + Malonyl-CoA (R00742, EC 6.4.1.2). Catalysed by acetyl-CoA carboxylase, biotin carboxylase subunit: Sps_03033; acetyl-CoA carboxylase biotin carboxyl carrier protein: Sps_03032.
- Acetate <=> Acetyl-CoA. ATP + Acetate + CoA <=> AMP + Diphosphate + Acetyl-CoA (R00235, EC 6.2.1.1). Catalysed by acetyl-CoA synthetase: Sps_00523.
- Propanoyl-CoA + Acetyl-CoA <=> 2-Methylacetoacetyl-CoA. Propanoyl-CoA + Acetyl-CoA <=> CoA + 2-Methylacetoacetyl-CoA (R00927, EC 2.3.1.16). Catalysed by acetyl-CoA acyltransferase: Sps_00055, Sps_01793.
- cis-beta-D-Glucosyl-2-hydroxycinnamate <=> cis-2-Hydroxycinnamate. cis-beta-D-Glucosyl-2-hydroxycinnamate + H2O <=> cis-2-Hydroxycinnamate + D-Glucose (R04998, EC 3.2.1.21). Catalysed by beta-glucosidase: Sps_01831.
- Acetaldehyde <=> Acetate. Acetaldehyde + NADP+ + H2O <=> Acetate + NADPH + H+ (R00711, EC 1.2.1.-). Catalysed by aldehyde dehydrogenase: Sps_00324.
- Malonyl-CoA <=> Dodecanoyl-[acyl-carrier protein]. Malonyl-CoA + Acetyl-CoA <=> Dodecanoyl-[acyl-carrier protein] (R11671). Catalysed by 3-oxoacyl-[acyl-carrier protein] reductase: Sps_01363, Sps_02040, Sps_03344; [acyl-carrier-protein] S-malonyltransferase: Sps_01364, Sps_04621.
- L-Aspartate <=> Oxaloacetate. L-Aspartate + 2-Oxoglutarate <=> Oxaloacetate + L-Glutamate (R00355, EC 2.6.1.1). Catalysed by aspartate aminotransferase: Sps_00814.
- Oxaloacetate <=> Phosphoenolpyruvate. ATP + Oxaloacetate <=> ADP + Phosphoenolpyruvate + CO2 (R00341, EC 4.1.1.49). Catalysed by phosphoenolpyruvate carboxykinase (ATP): Sps_05460.
- Pyruvate <=> Phosphoenolpyruvate. ATP + Pyruvate + H2O <=> AMP + Phosphoenolpyruvate + Orthophosphate (R00199, EC 2.7.9.2). Catalysed by pyruvate, water dikinase: Sps_00534.
- Pyruvate <=> Phosphoenolpyruvate. ATP + Pyruvate <=> ADP + Phosphoenolpyruvate (R00200, EC 2.7.1.40). Catalysed by pyruvate kinase: Sps_01124.
- Pyruvate <=> Acetyl-CoA. Pyruvate + CoA + NAD+ <=> Acetyl-CoA + CO2 + NADH + H+ (R00209, EC 1.2.1.104). Catalysed by pyruvate dehydrogenase E1 component: Sps_05379; dihydrolipoyl dehydrogenase: Sps_05377; pyruvate dehydrogenase E2 component (dihydrolipoyllysine-residue acetyltransferase): Sps_05378.
- 4-Coumarate <=> 4-Hydroxystyrene. 4-Coumarate <=> 4-Hydroxystyrene + CO2 (R02952, EC 4.1.1.102). Catalysed by flavin prenyltransferase: Sps_04996.
- L-Tyrosine <=> 3-(4-Hydroxyphenyl)pyruvate. L-Tyrosine + 2-Oxoglutarate <=> 3-(4-Hydroxyphenyl)pyruvate + L-Glutamate (R00734, EC 2.6.1.1, 2.6.1.57, 2.6.1.9). Catalysed by aspartate aminotransferase: Sps_00814; histidinol-phosphate aminotransferase: Sps_01320; aromatic-amino-acid transaminase: Sps_00911.
- Dimethylallyl diphosphate <=> tRNA containing 6-isopentenyladenosine. Dimethylallyl diphosphate + tRNA adenine <=> Diphosphate + tRNA containing 6-isopentenyladenosine (R01122, EC 2.5.1.75). Catalysed by tRNA dimethylallyltransferase: Sps_05081.
- Dimethylallyl diphosphate <=> 1-Hydroxy-2-methyl-2-butenyl 4-diphosphate. Dimethylallyl diphosphate + 2 Oxidized ferredoxin + H2O <=> 1-Hydroxy-2-methyl-2-butenyl 4-diphosphate + 2 Reduced ferredoxin + 2 H+ (R08210, EC 1.17.7.4). Catalysed by 4-hydroxy-3-methylbut-2-en-1-yl diphosphate reductase: Sps_02383.
- 2,3-Dihydroxybenzoate <=> Enterochelin. 6 ATP + 3 2,3-Dihydroxybenzoate + 3 L-Serine <=> Enterochelin + 6 AMP + 6 Diphosphate (R07644, EC 6.3.2.14). Catalysed by enterobactin synthetase component D / holo-[acyl-carrier protein] synthase: Sps_00212, Sps_01760.
- Isochorismate <=> Salicylate. Isochorismate <=> Salicylate + Pyruvate (R06602, EC 4.2.99.21). Catalysed by salicylate synthetase: Sps_01769.
- L-Valine <=> 3-Methyl-2-oxobutanoic acid. L-Valine + Pyruvate <=> 3-Methyl-2-oxobutanoic acid + L-Alanine (R01215, EC 2.6.1.66). Catalysed by valine--pyruvate aminotransferase: Sps_01835; alanine-synthesizing transaminase: Sps_00778.
- L-Valine <=> 3-Methyl-2-oxobutanoic acid. L-Valine + H2O + NAD+ <=> 3-Methyl-2-oxobutanoic acid + Ammonia + NADH + H+ (R01434, EC 1.4.1.9). Catalysed by leucine dehydrogenase: Sps_00540.
- L-Isoleucine <=> (S)-3-Methyl-2-oxopentanoic acid. L-Isoleucine + NAD+ + H2O <=> (S)-3-Methyl-2-oxopentanoic acid + Ammonia + NADH + H+ (R02196, EC 1.4.1.9). Catalysed by leucine dehydrogenase: Sps_00540.
- 2-Oxoglutarate <=> Succinyl-CoA. 2-Oxoglutarate + CoA + NAD+ <=> Succinyl-CoA + CO2 + NADH + H+ (R08549, EC 1.2.1.105). Catalysed by 2-oxoglutarate dehydrogenase E1 component: Sps_01628; dihydrolipoyl dehydrogenase: Sps_05377; 2-oxoglutarate dehydrogenase E2 component (dihydrolipoamide succinyltransferase): Sps_01627.
- L-Glutamate <=> 2-Oxoglutarate. 2 L-Glutamate + NADP+ <=> L-Glutamine + 2-Oxoglutarate + NADPH + H+ (R00114, EC 1.4.1.13). Catalysed by glutamate synthase (NADPH) large chain: Sps_02457; glutamate synthase (NADPH) small chain: Sps_02458.
- L-Glutamate <=> L-Glutamyl 5-phosphate. ATP + L-Glutamate <=> ADP + L-Glutamyl 5-phosphate (R00239, EC 2.7.2.11). Catalysed by glutamate 5-kinase: Sps_04281.
- L-Glutamate <=> N-Acetyl-L-glutamate. Acetyl-CoA + L-Glutamate <=> CoA + N-Acetyl-L-glutamate (R00259, EC 2.3.1.1). Catalysed by amino-acid N-acetyltransferase: Sps_03298.
- N-Acetyl-L-glutamate <=> N-Acetyl-L-glutamate 5-phosphate. ATP + N-Acetyl-L-glutamate <=> ADP + N-Acetyl-L-glutamate 5-phosphate (R02649, EC 2.7.2.8). Catalysed by acetylglutamate kinase: Sps_05421.
- Uroporphyrinogen I <=> Coproporphyrinogen I. Uroporphyrinogen I <=> Coproporphyrinogen I + 4 CO2 (R04972, EC 4.1.1.37). Catalysed by uroporphyrinogen decarboxylase: Sps_03183.
- Heme <=> Heme O. Heme + H2O + trans,trans-Farnesyl diphosphate <=> Heme O + Diphosphate (R07411, EC 2.5.1.141). Catalysed by heme o synthase: Sps_00254, Sps_05647.
- Heme O <=> Heme A. Heme O + H2O + 2 Acceptor <=> Heme A + 2 Reduced acceptor (R07412, EC 1.17.99.9). Catalysed by heme a synthase: Sps_00255.
- Heme <=> Biliverdin-IX-delta. Heme + 3 Reduced acceptor + 3 Oxygen <=> Biliverdin-IX-delta + CO + Fe2+ + 3 Acceptor + 3 H2O (R11816, EC 1.14.99.58). Catalysed by heme oxygenase (biliverdin-IX-beta and delta-forming): Sps_03522, Sps_04896.
- 3-Phospho-D-glycerate <=> 3-Phospho-D-glyceroyl phosphate. ATP + 3-Phospho-D-glycerate <=> ADP + 3-Phospho-D-glyceroyl phosphate (R01512, EC 2.7.2.3). Catalysed by phosphoglycerate kinase: Sps_02639.
- 3-Phospho-D-glycerate <=> 3-Phosphonooxypyruvate. 3-Phospho-D-glycerate + NAD+ <=> 3-Phosphonooxypyruvate + NADH + H+ (R01513, EC 1.1.1.95). Catalysed by D-3-phosphoglycerate dehydrogenase / 2-oxoglutarate reductase: Sps_02853.
- L-Serine <=> Pyruvate. L-Serine <=> Pyruvate + Ammonia (R00220, EC 4.3.1.17, 4.3.1.19). Catalysed by L-serine dehydratase: Sps_00694, Sps_01657, Sps_02652; threonine dehydratase: Sps_03123.
- L-Serine <=> O-Phospho-L-serine. O-Phospho-L-serine + H2O <=> L-Serine + Orthophosphate (R00582, EC 3.1.3.3). Catalysed by phosphoserine phosphatase: Sps_04230.
- O-Phospho-L-serine <=> 3-Phosphonooxypyruvate. O-Phospho-L-serine + 2-Oxoglutarate <=> 3-Phosphonooxypyruvate + L-Glutamate (R04173, EC 2.6.1.52). Catalysed by phosphoserine aminotransferase: Sps_00813.
- L-Cystathionine <=> L-Homocysteine. L-Cystathionine + H2O <=> L-Homocysteine + Ammonia + Pyruvate (R01286, EC 4.4.1.13). Catalysed by cysteine-S-conjugate beta-lyase: Sps_00575.
- L-Homocysteine <=> L-Methionine. 5-Methyltetrahydrofolate + L-Homocysteine <=> Tetrahydrofolate + L-Methionine (R00946, EC 2.1.1.13). Catalysed by 5-methyltetrahydrofolate--homocysteine methyltransferase: Sps_04796.
- 2-(2'-Methylthio)ethylmalic acid <=> 3-(2'-Methylthio)ethylmalic acid (R08620, EC 4.2.1.170). Catalysed by 3-isopropylmalate/(R)-2-methylmalate dehydratase large subunit: Sps_03287.
- 2-Oxo-5-methylthiopentanoic acid <=> Homomethionine. 2-Oxo-5-methylthiopentanoic acid + L-Amino acid <=> Homomethionine + 2-Oxo acid (R08622, EC 2.6.1.-). Catalysed by branched-chain amino acid aminotransferase: Sps_03125, Sps_03227.
- L-Homocysteine <=> L-Methionine. 5-Methyltetrahydropteroyltri-L-glutamate + L-Homocysteine <=> Tetrahydropteroyltri-L-glutamate + L-Methionine (R04405, EC 2.1.1.14). Catalysed by 5-methyltetrahydropteroyltriglutamate--homocysteine methyltransferase: Sps_04477.
- D-Glycerate <=> 2-Phospho-D-glycerate. D-Glycerate + ATP <=> 2-Phospho-D-glycerate + ADP (R08572, EC 2.7.1.165). Catalysed by glycerate 2-kinase: Sps_01937.
- 2-Phospho-D-glycerate <=> Phosphoenolpyruvate. 2-Phospho-D-glycerate <=> Phosphoenolpyruvate + H2O (R00658, EC 4.2.1.11). Catalysed by enolase 1/2/3: Sps_04107.
- 2-Phospho-D-glycerate <=> 3-Phospho-D-glycerate (R01518, EC 5.4.2.12). Catalysed by 2,3-bisphosphoglycerate-independent phosphoglycerate mutase: Sps_05625.
- Ammonia <=> L-Glutamine. L-Glutamine + H2O <=> L-Glutamate + Ammonia (R00256, EC 3.5.1.2, 6.3.5.5). Catalysed by glutaminase: Sps_02349; carbamoyl-phosphate synthase large subunit: Sps_04265; carbamoyl-phosphate synthase small subunit: Sps_04266.
- L-Proline <=> (S)-1-Pyrroline-5-carboxylate. L-Proline + NAD+ <=> (S)-1-Pyrroline-5-carboxylate + NADH + H+ (R01248, EC 1.5.1.2). Catalysed by pyrroline-5-carboxylate reductase: Sps_02341.
- L-Proline <=> (S)-1-Pyrroline-5-carboxylate. L-Proline + NADP+ <=> (S)-1-Pyrroline-5-carboxylate + NADPH + H+ (R01251, EC 1.5.1.2). Catalysed by pyrroline-5-carboxylate reductase: Sps_02341.
- L-Proline <=> (S)-1-Pyrroline-5-carboxylate. L-Proline + Quinone <=> (S)-1-Pyrroline-5-carboxylate + Hydroquinone (R01253, EC 1.5.5.2). Catalysed by RHH-type transcriptional regulator, proline utilization regulon repressor / proline dehydrogenase / delta 1-pyrroline-5-carboxylate dehydrogenase: Sps_05022.
- ATP + Glycerol <=> ADP + sn-Glycerol 3-phosphate (R00847, EC 2.7.1.30). Catalysed by glycerol kinase: Sps_03283.
- Links Triacylglycerol and 1,2-Diacyl-sn-glycerol. Triacylglycerol + H2O <=> 1,2-Diacyl-sn-glycerol + Fatty acid (R02250, EC 3.1.1.3). Catalysed by triacylglycerol lipase: Sps_01995, Sps_05221.
